A KEGG organism pathway
Organism: Cucumis sativus (cucumber) (Eukaryotes > Plants > Eudicots > Cucumber family) (part 5 of 13)
The steps and any description are KEGG's general ones. This genome's genes are matched to them by orthology.

[Reaction sequence 46]
1. Pimeloyl-[acyl-carrier protein] <=> 8-Amino-7-oxononanoate. Pimeloyl-[acyl-carrier protein] + L-Alanine <=> 8-Amino-7-oxononanoate + Acyl-carrier protein + CO2 (R10124, EC 2.3.1.47). Catalysed by 8-amino-7-oxononanoate synthase: 101213297.
2. New starting compound: Pimeloyl-CoA <=> 8-Amino-7-oxononanoate. Pimeloyl-CoA + L-Alanine <=> 8-Amino-7-oxononanoate + CoA + CO2 (R03210, EC 2.3.1.47). Catalysed by 8-amino-7-oxononanoate synthase: 101213297.
3. 8-Amino-7-oxononanoate <=> 7,8-Diaminononanoate. S-Adenosyl-L-methionine + 8-Amino-7-oxononanoate <=> S-Adenosyl-4-methylthio-2-oxobutanoate + 7,8-Diaminononanoate (R03231, EC 2.6.1.62). Catalysed by bifunctional dethiobiotin synthetase / spermidine---8-amino-7-oxononanoate transaminase: 101216016.
4. 7,8-Diaminononanoate <=> Dethiobiotin. ATP + 7,8-Diaminononanoate + CO2 <=> ADP + Orthophosphate + Dethiobiotin (R03182, EC 6.3.3.3). Catalysed by bifunctional dethiobiotin synthetase / spermidine---8-amino-7-oxononanoate transaminase: 101216016.
5. Dethiobiotin <=> Biotin. Dethiobiotin + Sulfur donor + 2 S-Adenosyl-L-methionine + 2 e- + 2 H+ <=> Biotin + 2 L-Methionine + 2 5'-Deoxyadenosine (R01078, EC 2.8.1.6). Catalysed by biotin synthase: 101222084.

[Reaction sequence 47]
1. Palmitoyl-CoA <=> 3-Dehydrosphinganine. Palmitoyl-CoA + L-Serine <=> 3-Dehydrosphinganine + CoA + CO2 (R01281, EC 2.3.1.50). Catalysed by serine palmitoyltransferase: 101204467, 101209026.
2. 3-Dehydrosphinganine <=> Sphinganine. Sphinganine + NADP+ <=> 3-Dehydrosphinganine + NADPH + H+ (R02978, EC 1.1.1.102). Catalysed by 3-dehydrosphinganine reductase: 101208848.
3. Sphinganine <=> Dihydroceramide. Acyl-CoA + Sphinganine <=> CoA + Dihydroceramide (R06517, EC 2.3.1.291, 2.3.1.297). Catalysed by very-long-chain ceramide synthase: 101216753; ceramide synthase: 101205881.
4. Dihydroceramide <=> N-Acylsphingosine. Dihydroceramide + 2 Ferrocytochrome b5 + Oxygen + 2 H+ <=> N-Acylsphingosine + 2 Ferricytochrome b5 + 2 H2O (R06519, EC 1.14.19.17). Catalysed by sphingolipid 4-desaturase/C4-monooxygenase: 101207762.
5. N-Acylsphingosine <=> Sphingosine. N-Acylsphingosine + H2O <=> Fatty acid + Sphingosine (R01494, EC 3.5.1.23). Catalysed by neutral ceramidase: 101206698, 101208232, 101209656.

[Reaction sequence 48]
1. (Glc)3 (GlcNAc)2 (Man)9 (Asn)1 <=> (Glc)2 (GlcNAc)2 (Man)9 (Asn)1. H2O + G00009 <=> beta-D-Glucose + G00171 (R05979, EC 3.2.1.106). Catalysed by mannosyl-oligosaccharide glucosidase: 101210818.
2. (Glc)2 (GlcNAc)2 (Man)9 (Asn)1 <=> (Glc)1 (GlcNAc)2 (Man)9 (Asn)1. H2O + G00171 <=> D-Glucose + G00010 (R05980, EC 3.2.1.207). Catalysed by mannosyl-oligosaccharide alpha-1,3-glucosidase: 101208414.
3. (Glc)1 (GlcNAc)2 (Man)9 (Asn)1 <=> (GlcNAc)2 (Man)9 (Asn)1. H2O + G00010 <=> D-Glucose + G00011 (R05981, EC 3.2.1.207). Catalysed by mannosyl-oligosaccharide alpha-1,3-glucosidase: 101208414.
4. (GlcNAc)2 (Man)9 (Asn)1 <=> (GlcNAc)2 (Man)8 (Asn)1. H2O + G00011 <=> D-Mannose + G10694 (R06722, EC 3.2.1.209). Catalysed by endoplasmic reticulum Man9GlcNAc2 1,2-alpha-mannosidase: 101216212.
5. (GlcNAc)2 (Man)8 (Asn)1 <=> (GlcNAc)2 (Man)5 (Asn)1. G10694 + 3 H2O <=> G00012 + 3 D-Mannose (R12479, EC 3.2.1.113). Catalysed by mannosyl-oligosaccharide alpha-1,2-mannosidase: 101215522.

[Reaction sequence 49]
1. D-Glucose 1-phosphate <=> UDP-glucose. UTP + D-Glucose 1-phosphate <=> Diphosphate + UDP-glucose (R00289, EC 2.7.7.64, 2.7.7.9). Catalysed by UTP--glucose-1-phosphate uridylyltransferase: 101214883, 101220298; UDP-sugar pyrophosphorylase: 101202798; UTP---glucose-1-phosphate uridylyltransferase: 101221986.
2. UDP-glucose <=> Amylose. UDP-glucose + Amylose <=> UDP + Amylose (R00292, EC 2.4.1.242). Catalysed by granule-bound starch synthase: 101208974.
3. From the substrate of step 1: D-Glucose 1-phosphate <=> ADP-glucose. ATP + D-Glucose 1-phosphate <=> Diphosphate + ADP-glucose (R00948, EC 2.7.7.27). Catalysed by glucose-1-phosphate adenylyltransferase: 101204159, 101208605, 101208904, 101216573, 101221562.
4. ADP-glucose <=> Amylose. ADP-glucose + Amylose <=> ADP + Amylose (R02421, EC 2.4.1.21, 2.4.1.242). Catalysed by starch synthase: 101205508, 101213691, 101213925, 101216214; granule-bound starch synthase: 101208974.
5. Amylose <=> Starch (R02110, EC 2.4.1.18). Catalysed by 1,4-alpha-glucan branching enzyme: 101205661, 101210586, 101215687.

[Reaction sequence 50]
1. GTP <=> (8S)-3',8-Cyclo-7,8-dihydroguanosine 5'-triphosphate. GTP + S-Adenosyl-L-methionine + Reduced acceptor <=> (8S)-3',8-Cyclo-7,8-dihydroguanosine 5'-triphosphate + 5'-Deoxyadenosine + L-Methionine + Acceptor (R09394, EC 4.1.99.22). Catalysed by GTP 3',8-cyclase: 101220174.
2. (8S)-3',8-Cyclo-7,8-dihydroguanosine 5'-triphosphate <=> Precursor Z. (8S)-3',8-Cyclo-7,8-dihydroguanosine 5'-triphosphate + H2O <=> Precursor Z + Diphosphate (R11372, EC 4.6.1.17). Catalysed by cyclic pyranopterin monophosphate synthase: 101210756.
3. Precursor Z <=> Molybdopterin. Precursor Z + 2 Thiocarboxy-[sulfur-carrier protein] <=> Molybdopterin + 2 Sulfur-carrier protein (R09395, EC 2.8.1.12). Catalysed by molybdopterin synthase catalytic subunit: 101223106.
4. Molybdopterin <=> Adenylated molybdopterin. ATP + Molybdopterin <=> Diphosphate + Adenylated molybdopterin (R09726, EC 2.7.7.75). Catalysed by gephyrin: 101214811.
5. Adenylated molybdopterin <=> Molybdoenzyme molybdenum cofactor. Adenylated molybdopterin + Molybdate <=> Molybdoenzyme molybdenum cofactor + AMP + H2O (R09735, EC 2.10.1.1). Catalysed by gephyrin: 101214811.

[Reaction sequence 51]
1. IMP <=> N6-(1,2-Dicarboxyethyl)-AMP. GTP + IMP + L-Aspartate <=> GDP + Orthophosphate + N6-(1,2-Dicarboxyethyl)-AMP (R01135, EC 6.3.4.4). Catalysed by adenylosuccinate synthase: 101202854.
2. N6-(1,2-Dicarboxyethyl)-AMP <=> AMP. N6-(1,2-Dicarboxyethyl)-AMP <=> Fumarate + AMP (R01083, EC 4.3.2.2). Catalysed by adenylosuccinate lyase: 101209967.
3. AMP <=> ADP. ATP + AMP <=> 2 ADP (R00127, EC 2.7.4.3). Catalysed by adenylate kinase: 101203230, 101214286, 101215517, 101216714, 101217918, 101221935, 101221997; adenylate kinase: 101214103.
4. ADP <=> ATP. ATP + NDP <=> ADP + Nucleoside triphosphate (R00331, EC 2.7.4.6). Catalysed by nucleoside-diphosphate kinase: 101210301, 101212831, 101217169.

[Reaction sequence 52]
1. Tetrahydrofolate <=> 5,10-Methylenetetrahydrofolate. Reaction R00945 (101211272, 101212892, 101215287, 101215910, 101222240, 101222345), as in step 6 of reaction sequence 15.
2. 5,10-Methylenetetrahydrofolate <=> 5,10-Methenyltetrahydrofolate. 5,10-Methylenetetrahydrofolate + NADP+ <=> 5,10-Methenyltetrahydrofolate + NADPH (R01220, EC 1.5.1.5). Catalysed by methylenetetrahydrofolate dehydrogenase (NADP+) / methenyltetrahydrofolate cyclohydrolase: 101208915, 101213328, 101218398.
3. 5,10-Methenyltetrahydrofolate <=> 10-Formyltetrahydrofolate. 5,10-Methenyltetrahydrofolate + H2O <=> 10-Formyltetrahydrofolate + H+ (R01655, EC 3.5.4.9). Catalysed by methylenetetrahydrofolate dehydrogenase (NADP+) / methenyltetrahydrofolate cyclohydrolase: 101208915, 101213328, 101218398.
4. 10-Formyltetrahydrofolate <=> Tetrahydrofolate. Tetrahydrofolate + Formate + ATP <=> ADP + Orthophosphate + 10-Formyltetrahydrofolate (R00943, EC 6.3.4.3). Catalysed by formate--tetrahydrofolate ligase: 101216190.

[Reaction sequence 53]
1. 9'-cis-Neoxanthin <=> Xanthoxin. 9'-cis-Neoxanthin + Oxygen <=> Xanthoxin + C25-Allenic-apo-aldehyde (R06952, EC 1.13.11.51). Catalysed by 9-cis-epoxycarotenoid dioxygenase: 101204647, NCED1 (101214535), NCED2 (101219505), 101220226, 101221572.
2. New starting compound: 9-cis-Violaxanthin <=> Xanthoxin. 9-cis-Violaxanthin + Oxygen <=> Xanthoxin + C25-Epoxy-apo-aldehyde (R06953, EC 1.13.11.51). Catalysed by 9-cis-epoxycarotenoid dioxygenase: 101204647, NCED1, NCED2, 101220226, 101221572.
3. Xanthoxin <=> Abscisic aldehyde. Xanthoxin + NAD+ <=> Abscisic aldehyde + NADH + H+ (R06954, EC 1.1.1.288). Catalysed by xanthoxin dehydrogenase: 101219413.
4. Abscisic aldehyde <=> Abscisate. Abscisic aldehyde + H2O + Oxygen <=> Abscisate + Hydrogen peroxide (R06957, EC 1.2.3.14). Catalysed by abscisic-aldehyde oxidase: 101219033, 101222350.

[Reaction sequence 54]
1. Phosphoenolpyruvate <=> Oxaloacetate. Reaction R00345 (PPC2, 101208329, PPC3), as in step 1 of reaction sequence 37.
2. Oxaloacetate <=> (S)-Malate. (S)-Malate + NADP+ <=> Oxaloacetate + NADPH + H+ (R00343, EC 1.1.1.82). Catalysed by malate dehydrogenase (NADP+): 101211170.
3. (S)-Malate <=> Pyruvate + CO2. (S)-Malate + NADP+ <=> Pyruvate + CO2 + NADPH + H+ (R00216, EC 1.1.1.40). Catalysed by malate dehydrogenase (oxaloacetate-decarboxylating)(NADP+): 101214072, 101214108, 101218724, 101219936.
4. Pyruvate <=> Phosphoenolpyruvate. Reaction R00206 (101214608), as in step 8 of reaction sequence 37.

[Reaction sequence 55]
1. Glycine + Lipoylprotein <=> [Protein]-S8-aminomethyldihydrolipoyllysine + CO2 (R03425, EC 1.4.4.2). Catalysed by glycine cleavage system P protein (glycine dehydrogenase): 101217746.
2. [Protein]-S8-aminomethyldihydrolipoyllysine + Tetrahydrofolate <=> Dihydrolipoylprotein + 5,10-Methylenetetrahydrofolate + Ammonia (R04125, EC 2.1.2.10). Catalysed by glycine cleavage system T protein (aminomethyltransferase): 101209820.
3. Dihydrolipoylprotein <=> Lipoylprotein. Dihydrolipoylprotein + NAD+ <=> Lipoylprotein + NADH + H+ (R03815, EC 1.8.1.4). Catalysed by dihydrolipoyl dehydrogenase: 101207718, 101209306, 101222823.
4. From the substrate of step 2: Glycine + Tetrahydrofolate <=> Ammonia + 5,10-Methylenetetrahydrofolate. Reaction R01221 (101217746, 101207718, 101209306, 101222823, 101209820, 101217522, 101222346), as in step 10 of reaction sequence 15.

[Reaction sequence 56]
1. 3-Methyl-2-oxobutanoic acid + Acetyl-CoA <=> alpha-Isopropylmalate. alpha-Isopropylmalate + CoA <=> Acetyl-CoA + 3-Methyl-2-oxobutanoic acid + H2O (R01213, EC 2.3.3.13). Catalysed by 2-isopropylmalate synthase: 101205698.
2. alpha-Isopropylmalate => (2R,3S)-3-Isopropylmalate. alpha-Isopropylmalate <=> 2-Isopropylmaleate + H2O (R03968, EC 4.2.1.33). Catalysed by 3-isopropylmalate/(R)-2-methylmalate dehydratase large subunit: 101212173; 3-isopropylmalate/(R)-2-methylmalate dehydratase small subunit: 101222997. Then: (2R,3S)-3-Isopropylmalate <=> 2-Isopropylmaleate + H2O (R04001, EC 4.2.1.33). Catalysed by 3-isopropylmalate/(R)-2-methylmalate dehydratase large subunit: 101212173; 3-isopropylmalate/(R)-2-methylmalate dehydratase small subunit: 101222997.
3. (2R,3S)-3-Isopropylmalate <=> 4-Methyl-2-oxopentanoate. (2R,3S)-3-Isopropylmalate + NAD+ <=> (2S)-2-Isopropyl-3-oxosuccinate + NADH + H+ (R04426, EC 1.1.1.85). Catalysed by 3-isopropylmalate dehydrogenase: 101211790. Then: 4-Methyl-2-oxopentanoate + CO2 <=> (2S)-2-Isopropyl-3-oxosuccinate (R01652). Non-enzymatic.

[Reaction sequence 57 (genes listed for only part of it)]
1. Acetyl-CoA <=> Malonyl-CoA. ATP + Acetyl-CoA + HCO3- <=> ADP + Orthophosphate + Malonyl-CoA (R00742, EC 6.4.1.2). Catalysed by acetyl-CoA carboxylase, biotin carboxylase subunit: 101221707; acetyl-CoA carboxylase carboxyl transferase subunit alpha: 101210209; acetyl-CoA carboxylase carboxyl transferase subunit beta: accD (3429373); acetyl-CoA carboxylase biotin carboxyl carrier protein: 101207970, 101222930; acetyl-CoA carboxylase / biotin carboxylase 1: 101212380.
2. Malonyl-CoA <=> Malonyl-[acyl-carrier protein]. Malonyl-CoA + Acyl-carrier protein <=> CoA + Malonyl-[acyl-carrier protein] (R01626, EC 2.3.1.39). Catalysed by [acyl-carrier-protein] S-malonyltransferase: 101205913.
3. From the substrate of step 1: Acetyl-CoA <=> Acetyl-[acyl-carrier protein]. Reaction R01624. No gene is listed for this step.
4. Acetyl-[acyl-carrier protein] + Malonyl-[acyl-carrier protein] <=> Acetoacetyl-[acp]. Reaction R04355 (101210781, 101213530, 101220594), as in step 1 of reaction sequence 1.
  Alternative to steps 3-4: Acetyl-CoA + Malonyl-[acyl-carrier protein] <=> Acetoacetyl-[acp]. Acetyl-CoA + Malonyl-[acyl-carrier protein] <=> Acetoacetyl-[acp] + CoA + CO2 (R10707, EC 2.3.1.180). Catalysed by 3-oxoacyl-[acyl-carrier-protein] synthase III: 101215700.

[Reaction sequence 58]
1. sn-Glycerol 3-phosphate <=> 1-Acyl-sn-glycerol 3-phosphate. sn-Glycerol 3-phosphate + Acyl-CoA <=> 1-Acyl-sn-glycerol 3-phosphate + CoA (R00851, EC 2.3.1.15). Catalysed by glycerol-3-phosphate O-acyltransferase: 101213494; glycerol-3-phosphate O-acyltransferase 3/4: 101211796; glycerol-3-phosphate acyltransferase: 101205124, 101214551, 101214865, 101218362, 101221758.
2. 1-Acyl-sn-glycerol 3-phosphate <=> Phosphatidate. Phosphatidate + CoA <=> 1-Acyl-sn-glycerol 3-phosphate + Acyl-CoA (R02241, EC 2.3.1.51). Catalysed by 1-acyl-sn-glycerol-3-phosphate acyltransferase: 101204879, 101205213; lysocardiolipin and lysophospholipid acyltransferase: 101216983, 101220795; lysophospholipid acyltransferase: 101209553; lysophosphatidic acid acyltransferase / lysophosphatidylinositol acyltransferase: 101206198, 101213581; TAG lipase / steryl ester hydrolase / phospholipase A2 / LPA acyltransferase: 101220288.
3. Phosphatidate <=> 1,2-Diacyl-sn-glycerol. Phosphatidate + H2O <=> 1,2-Diacyl-sn-glycerol + Orthophosphate (R02239, EC 3.1.3.4). Catalysed by phosphatidate phosphatase LPIN: 101209025, 101210022, 101221733.
4. 1,2-Diacyl-sn-glycerol <=> Triacylglycerol. Triacylglycerol + CoA <=> 1,2-Diacyl-sn-glycerol + Acyl-CoA (R02251, EC 2.3.1.20). Catalysed by diacylglycerol O-acyltransferase 1: 101213517; diacylglycerol O-acyltransferase 2, plant: 101206462, 116401646, 116405931; diacylglycerol O-acyltransferase 3, plant: 101205287; diacylglycerol/phytol O-acyltransferase: 101204808, 101218131.

[Reaction sequence 59]
1. Octanoyl-[acp] <=> [Lipoyl-carrier protein E2]-N6-octanoyl-L-lysine. Octanoyl-[acp] + Lipoyl-carrier protein E2 <=> [Lipoyl-carrier protein E2]-N6-octanoyl-L-lysine + Acyl-carrier protein (R12427, EC 2.3.1.181). Catalysed by lipoyl(octanoyl) transferase: 101209341.
2. [Lipoyl-carrier protein E2]-N6-octanoyl-L-lysine <=> Enzyme N6-(dihydrolipoyl)lysine. [Lipoyl-carrier protein E2]-N6-octanoyl-L-lysine + [Fe-S] cluster scaffold protein carrying a [4Fe-4S]2+ cluster + 2 S-Adenosyl-L-methionine + 2 Reduced [2Fe-2S] ferredoxin + 8 H+ <=> Enzyme N6-(dihydrolipoyl)lysine + [Fe-S] cluster scaffold protein + 2 Hydrogen sulfide + 4 Fe2+ + 2 L-Methionine + 2 5'-Deoxyadenosine + 2 Oxidized [2Fe-2S] ferredoxin (R12423, EC 2.8.1.8). Catalysed by lipoyl synthase: 101204346, 101212656.
3. From the substrate of step 1: Octanoyl-[acp] <=> [Glycine cleavage system H]-N6-octanoyl-L-lysine. Octanoyl-[acp] + Glycine cleavage system H <=> [Glycine cleavage system H]-N6-octanoyl-L-lysine + Acyl-carrier protein (R12428, EC 2.3.1.181). Catalysed by lipoyl(octanoyl) transferase: 101209341; lipoyl(octanoyl) transferase 2: 101218151.
4. [Glycine cleavage system H]-N6-octanoyl-L-lysine <=> Dihydrolipoylprotein. [Glycine cleavage system H]-N6-octanoyl-L-lysine + [Fe-S] cluster scaffold protein carrying a [4Fe-4S]2+ cluster + 2 S-Adenosyl-L-methionine + 2 Reduced [2Fe-2S] ferredoxin + 8 H+ <=> Dihydrolipoylprotein + [Fe-S] cluster scaffold protein + 2 Hydrogen sulfide + 4 Fe2+ + 2 L-Methionine + 2 5'-Deoxyadenosine + 2 Oxidized [2Fe-2S] ferredoxin (R12424, EC 2.8.1.8). Catalysed by lipoyl synthase: 101204346, 101212656.

[Reaction sequence 60]
1. D-Fructose 6-phosphate <=> D-Glucosamine 6-phosphate. L-Glutamine + D-Fructose 6-phosphate <=> L-Glutamate + D-Glucosamine 6-phosphate (R00768, EC 2.6.1.16). Catalysed by glutamine---fructose-6-phosphate transaminase (isomerizing): 101222628.
2. D-Glucosamine 6-phosphate <=> N-Acetyl-D-glucosamine 6-phosphate. Acetyl-CoA + D-Glucosamine 6-phosphate <=> CoA + N-Acetyl-D-glucosamine 6-phosphate (R02058, EC 2.3.1.4). Catalysed by glucosamine-phosphate N-acetyltransferase: 101205054.
3. N-Acetyl-D-glucosamine 6-phosphate <=> N-Acetyl-alpha-D-glucosamine 1-phosphate (R08193, EC 5.4.2.3). Catalysed by phosphoacetylglucosamine mutase: 101222058.
4. N-Acetyl-alpha-D-glucosamine 1-phosphate <=> UDP-N-acetyl-alpha-D-glucosamine. UTP + N-Acetyl-alpha-D-glucosamine 1-phosphate <=> Diphosphate + UDP-N-acetyl-alpha-D-glucosamine (R00416, EC 2.7.7.23). Catalysed by UDP-N-acetylglucosamine/UDP-N-acetylgalactosamine diphosphorylase: 101204428.

[Reaction sequence 61]
1. Chorismate <=> Prephenate (R01715, EC 5.4.99.5). Catalysed by chorismate mutase: 101203315, 101210658, 101213051.
2. Prephenate <=> L-Arogenate. Oxaloacetate + L-Arogenate <=> L-Aspartate + Prephenate (R01731, EC 2.6.1.78). Catalysed by bifunctional aspartate aminotransferase and glutamate/aspartate-prephenate aminotransferase: 101212914. Alternatively: L-Arogenate + 2-Oxoglutarate <=> Prephenate + L-Glutamate (R07276, EC 2.6.1.79). Catalysed by bifunctional aspartate aminotransferase and glutamate/aspartate-prephenate aminotransferase: 101212914.
3. L-Arogenate <=> L-Phenylalanine. L-Arogenate <=> L-Phenylalanine + H2O + CO2 (R00691, EC 4.2.1.51, 4.2.1.91). Catalysed by arogenate/prephenate dehydratase: 101205753, 101209833, 101217625, 101217934, 101221912, 101222151.

[Reaction sequence 62]
1. L-Ornithine <=> L-Glutamate 5-semialdehyde. L-Ornithine + 2-Oxoglutarate <=> L-Glutamate 5-semialdehyde + L-Glutamate (R00667, EC 2.6.1.13). Catalysed by ornithine--oxo-acid transaminase: 101206436.
2. L-Glutamate 5-semialdehyde <=> (S)-1-Pyrroline-5-carboxylate. L-Glutamate 5-semialdehyde <=> (S)-1-Pyrroline-5-carboxylate + H2O (R03314). Non-enzymatic.
3. (S)-1-Pyrroline-5-carboxylate <=> L-Proline. L-Proline + NAD+ <=> (S)-1-Pyrroline-5-carboxylate + NADH + H+ (R01248, EC 1.5.1.2). Catalysed by pyrroline-5-carboxylate reductase: 101203976. Alternatively: L-Proline + NADP+ <=> (S)-1-Pyrroline-5-carboxylate + NADPH + H+ (R01251, EC 1.5.1.2). Catalysed by pyrroline-5-carboxylate reductase: 101203976.
4. L-Proline <=> (S)-1-Pyrroline-5-carboxylate. L-Proline + Quinone <=> (S)-1-Pyrroline-5-carboxylate + Hydroquinone (R01253, EC 1.5.5.2). Catalysed by proline dehydrogenase: 101219166.

[Reaction sequence 63]
1. 5-(2-Hydroxyethyl)-4-methylthiazole <=> 4-Methyl-5-(2-phosphooxyethyl)thiazole. ATP + 5-(2-Hydroxyethyl)-4-methylthiazole <=> ADP + 4-Methyl-5-(2-phosphooxyethyl)thiazole (R04448, EC 2.7.1.50). Catalysed by hydroxyethylthiazole kinase: 101219530.
2. New starting compound: 4-Amino-5-hydroxymethyl-2-methylpyrimidine <=> 4-Amino-2-methyl-5-(phosphooxymethyl)pyrimidine. ATP + 4-Amino-5-hydroxymethyl-2-methylpyrimidine <=> ADP + 4-Amino-2-methyl-5-(phosphooxymethyl)pyrimidine (R03471, EC 2.7.1.49). Catalysed by hydroxymethylpyrimidine kinase / phosphomethylpyrimidine kinase / thiamine-phosphate diphosphorylase: 101222631, 116403817.
3. 4-Amino-2-methyl-5-(phosphooxymethyl)pyrimidine <=> 4-Amino-5-hydroxymethyl-2-methylpyrimidine diphosphate. Reaction R04509 (101222631, 116403817), as in step 4 of reaction sequence 39.
4. 4-Amino-5-hydroxymethyl-2-methylpyrimidine diphosphate + 4-Methyl-5-(2-phosphooxyethyl)thiazole <=> Thiamin monophosphate. 4-Amino-5-hydroxymethyl-2-methylpyrimidine diphosphate + 4-Methyl-5-(2-phosphooxyethyl)thiazole <=> Diphosphate + Thiamin monophosphate (R03223, EC 2.5.1.3). Catalysed by hydroxymethylpyrimidine kinase / phosphomethylpyrimidine kinase / thiamine-phosphate diphosphorylase: 101222631, 116403817.

[Reaction sequence 64]
1. Lycopene <=> delta-Carotene (R06963, EC 5.5.1.18). Catalysed by lycopene epsilon-cyclase: 101213753.
2. delta-Carotene <=> alpha-Carotene (R06962, EC 5.5.1.19). Catalysed by lycopene beta-cyclase: 101207778.
3. alpha-Carotene <=> Zeinoxanthin. alpha-Carotene + 2 Reduced ferredoxin + H+ + Oxygen <=> Zeinoxanthin + 2 Oxidized ferredoxin + H2O (R07530, EC 1.14.15.24, 1.14.-.-). Catalysed by beta-carotene 3-hydroxylase: 101212140, 101214325; beta-ring hydroxylase: 101215492.
4. Zeinoxanthin <=> Lutein. Zeinoxanthin + [Reduced NADPH---hemoprotein reductase] + Oxygen <=> Lutein + [Oxidized NADPH---hemoprotein reductase] + H2O (R07531, EC 1.14.14.158). Catalysed by carotenoid epsilon hydroxylase: 101204961.

[Reaction sequence 65]
1. Violaxanthin <=> Antheraxanthin. Violaxanthin + Ascorbate <=> Antheraxanthin + Dehydroascorbate + H2O (R07178, EC 1.23.5.1). Catalysed by violaxanthin de-epoxidase: VDE (101216870).
2. Antheraxanthin <=> Zeaxanthin. Antheraxanthin + Ascorbate <=> Zeaxanthin + Dehydroascorbate + H2O (R07179, EC 1.23.5.1). Catalysed by violaxanthin de-epoxidase: VDE.
3. Zeaxanthin <=> Antheraxanthin. Zeaxanthin + 2 Reduced ferredoxin + 2 H+ + Oxygen <=> Antheraxanthin + 2 Oxidized ferredoxin + H2O (R06946, EC 1.14.15.21). Catalysed by zeaxanthin epoxidase: ZEP (101212903).
4. Antheraxanthin <=> Violaxanthin. Antheraxanthin + 2 Reduced ferredoxin + 2 H+ + Oxygen <=> Violaxanthin + 2 Oxidized ferredoxin + H2O (R06947, EC 1.14.15.21). Catalysed by zeaxanthin epoxidase: ZEP.

[Reaction sequence 66]
1. Lycopene <=> gamma-Carotene (R05341, EC 5.5.1.19). Catalysed by lycopene beta-cyclase: 101207778.
2. gamma-Carotene <=> beta-Carotene (R03824, EC 5.5.1.19). Catalysed by lycopene beta-cyclase: 101207778.
3. beta-Carotene => beta-Cryptoxanthin. beta-Carotene + 2 Reduced ferredoxin + H+ + Oxygen <=> beta-Cryptoxanthin + 2 Oxidized ferredoxin + H2O (R07558, EC 1.14.15.24, 1.14.-.-). Catalysed by beta-carotene 3-hydroxylase: 101212140, 101214325; beta-ring hydroxylase: 101215492.
4. beta-Cryptoxanthin => Zeaxanthin. beta-Cryptoxanthin + 2 Reduced ferredoxin + H+ + Oxygen <=> Zeaxanthin + 2 Oxidized ferredoxin + H2O (R07559, EC 1.14.15.24, 1.14.-.-). Catalysed by beta-carotene 3-hydroxylase: 101212140, 101214325; beta-ring hydroxylase: 101215492.

[Reaction sequence 67]
1. 3-Phospho-D-glycerate <=> 3-Phosphonooxypyruvate. 3-Phospho-D-glycerate + NAD+ <=> 3-Phosphonooxypyruvate + NADH + H+ (R01513, EC 1.1.1.95). Catalysed by D-3-phosphoglycerate dehydrogenase / 2-oxoglutarate reductase: 101219910, 101221689, 116405524.
2. 3-Phosphonooxypyruvate <=> O-Phospho-L-serine. O-Phospho-L-serine + 2-Oxoglutarate <=> 3-Phosphonooxypyruvate + L-Glutamate (R04173, EC 2.6.1.52). Catalysed by phosphoserine aminotransferase: 101202934.
3. O-Phospho-L-serine <=> L-Serine. O-Phospho-L-serine + H2O <=> L-Serine + Orthophosphate (R00582, EC 3.1.3.3). Catalysed by phosphoserine phosphatase: 101208305.

[Reaction sequence 68]
1. L-Glutamate <=> 4-Aminobutanoate. L-Glutamate <=> 4-Aminobutanoate + CO2 (R00261, EC 4.1.1.15). Catalysed by glutamate decarboxylase: 101208026, 101210903, 101214676, 101216119.
2. 4-Aminobutanoate <=> Succinate semialdehyde. 4-Aminobutanoate + Pyruvate <=> Succinate semialdehyde + L-Alanine (R10178, EC 2.6.1.96). Catalysed by 4-aminobutyrate---pyruvate transaminase: 101211530, 101219660, 101220932.
3. Succinate semialdehyde <=> Succinate. Succinate semialdehyde + NAD+ + H2O <=> Succinate + NADH + H+ (R00713, EC 1.2.1.24). Catalysed by succinate-semialdehyde dehydrogenase, mitochondrial: 101217352.

[Reaction sequence 69]
1. L-Methionine <=> S-Adenosyl-L-methionine. Reaction R00177 (101214617, 101215251, 101222328), as in step 1 of reaction sequence 18.
2. S-Adenosyl-L-methionine <=> 1-Aminocyclopropane-1-carboxylate. S-Adenosyl-L-methionine <=> 1-Aminocyclopropane-1-carboxylate + 5'-Methylthioadenosine (R00179, EC 4.4.1.14). Catalysed by 1-aminocyclopropane-1-carboxylate synthase: 101205326, 101213522, 101216963, 101217331, 116402703; 1-aminocyclopropane-1-carboxylate synthase 1/2/6: CS-ACS1 (101211475), CS-ACS2 (101212728).
3. 1-Aminocyclopropane-1-carboxylate <=> Ethylene. 1-Aminocyclopropane-1-carboxylate + Ascorbate + Oxygen <=> Ethylene + Cyanide ion + Dehydroascorbate + CO2 + 2 H2O (R07214, EC 1.14.17.4). Catalysed by aminocyclopropanecarboxylate oxidase: 101203726, 101204103, CS-ACO1 (101209525), 101221460, 101221653, 116406307.

[Reaction sequence 70]
1. Dimethylallyl diphosphate + Isopentenyl diphosphate <=> Geranyl diphosphate. Dimethylallyl diphosphate + Isopentenyl diphosphate <=> Diphosphate + Geranyl diphosphate (R01658, EC 2.5.1.1). Catalysed by farnesyl diphosphate synthase: 101210090, 101217388; geranylgeranyl diphosphate synthase, type II: 101203974, 101204450, 101209799, 101213533; geranyl diphosphate synthase: 101213567.
2. Geranyl diphosphate + Isopentenyl diphosphate <=> trans,trans-Farnesyl diphosphate. Geranyl diphosphate + Isopentenyl diphosphate <=> Diphosphate + trans,trans-Farnesyl diphosphate (R02003, EC 2.5.1.10). Catalysed by farnesyl diphosphate synthase: 101210090, 101217388; geranylgeranyl diphosphate synthase, type II: 101203974, 101204450, 101209799, 101213533.
3. trans,trans-Farnesyl diphosphate + Isopentenyl diphosphate <=> Geranylgeranyl diphosphate. trans,trans-Farnesyl diphosphate + Isopentenyl diphosphate <=> Diphosphate + Geranylgeranyl diphosphate (R02061, EC 2.5.1.29). Catalysed by geranylgeranyl diphosphate synthase, type II: 101203974, 101204450, 101209799, 101213533.

[Reaction sequence 71]
1. 1D-myo-Inositol 1,3,4-trisphosphate <=> 1D-myo-Inositol 1,3,4,6-tetrakisphosphate. ATP + 1D-myo-Inositol 1,3,4-trisphosphate <=> ADP + 1D-myo-Inositol 1,3,4,6-tetrakisphosphate (R03429, EC 2.7.1.159). Catalysed by inositol-1,3,4-trisphosphate 5/6-kinase / inositol-tetrakisphosphate 1-kinase: 101206636, 101211366, 101211396, 101218009, 101223134; inositol-1,3,4-trisphosphate 5/6-kinase: 101205169.
2. 1D-myo-Inositol 1,3,4,6-tetrakisphosphate <=> 1D-myo-Inositol 1,3,4,5,6-pentakisphosphate. ATP + 1D-myo-Inositol 1,3,4,6-tetrakisphosphate <=> ADP + 1D-myo-Inositol 1,3,4,5,6-pentakisphosphate (R03478, EC 2.7.1.140). Catalysed by inositol-polyphosphate multikinase: 101222676.
3. 1D-myo-Inositol 1,3,4,5,6-pentakisphosphate <=> Phytic acid. Phytic acid + ADP <=> 1D-myo-Inositol 1,3,4,5,6-pentakisphosphate + ATP (R05202, EC 2.7.1.158). Catalysed by inositol-pentakisphosphate 2-kinase: 101214357, 101220612.

[Reaction sequence 72]
1. L-Glutamate <=> L-Glutamyl 5-phosphate. ATP + L-Glutamate <=> ADP + L-Glutamyl 5-phosphate (R00239, EC 2.7.2.11). Catalysed by delta-1-pyrroline-5-carboxylate synthetase: 101210588, 101222070.
2. L-Glutamyl 5-phosphate <=> L-Glutamate 5-semialdehyde. L-Glutamate 5-semialdehyde + Orthophosphate + NADP+ <=> L-Glutamyl 5-phosphate + NADPH + H+ (R03313, EC 1.2.1.41). Catalysed by delta-1-pyrroline-5-carboxylate synthetase: 101210588, 101222070.
3. L-Glutamate 5-semialdehyde <=> (S)-1-Pyrroline-5-carboxylate. L-Glutamate 5-semialdehyde <=> (S)-1-Pyrroline-5-carboxylate + H2O (R03314). Non-enzymatic.
4. (S)-1-Pyrroline-5-carboxylate <=> L-Proline. Reaction R01251 (101203976), as in step 3 of reaction sequence 62.

[Reaction sequence 73]
1. Triacylglycerol <=> 1,2-Diacyl-sn-glycerol. Triacylglycerol + H2O <=> 1,2-Diacyl-sn-glycerol + Fatty acid (R02250, EC 3.1.1.3). Catalysed by TAG lipase / steryl ester hydrolase / phospholipase A2 / LPA acyltransferase: 101220288.
2. 1,2-Diacyl-sn-glycerol <=> 1-Acylglycerol. 1,2-Diacyl-sn-glycerol + H2O <=> 1-Acylglycerol + Fatty acid (R02687, EC 3.1.1.3). Catalysed by TAG lipase / steryl ester hydrolase / phospholipase A2 / LPA acyltransferase: 101220288.
3. 1-Acylglycerol <=> Glycerol. 1-Acylglycerol + H2O <=> Glycerol + Fatty acid (R01351, EC 3.1.1.23). Catalysed by acylglycerol lipase: 101206306, 101210503.

[Reaction sequence 74]
1. Choline <=> Betaine aldehyde. Choline + Oxygen + 2 Reduced ferredoxin + 2 H+ <=> Betaine aldehyde + 2 H2O + 2 Oxidized ferredoxin (R07409, EC 1.14.15.7). Catalysed by choline monooxygenase: 101222314.
2. Betaine aldehyde <=> Betaine. Betaine aldehyde + NAD+ + H2O <=> Betaine + NADH + 2 H+ (R02565, EC 1.2.1.8). Catalysed by betaine-aldehyde dehydrogenase: 101213657; aldehyde dehydrogenase family 7 member A1: 101205436. Alternatively: Betaine aldehyde + NADP+ + H2O <=> Betaine + NADPH + 2 H+ (R02566, EC 1.2.1.8). Catalysed by betaine-aldehyde dehydrogenase: 101213657; aldehyde dehydrogenase family 7 member A1: 101205436.

[Reaction sequence 75]
1. Nitrate <=> Nitrite. Nitrite + NAD+ + H2O <=> Nitrate + NADH + H+ (R00794, EC 1.7.1.1, 1.7.1.2). Catalysed by nitrate reductase (NAD(P)H): NR1 (101216001), NR2 (101219000), NR3 (101219242). Alternatively: Nitrite + NADP+ + H2O <=> Nitrate + NADPH + H+ (R00796, EC 1.7.1.2, 1.7.1.3). Catalysed by nitrate reductase (NAD(P)H): NR1, NR2, NR3.
2. Nitrite <=> Ammonia. Ammonia + 2 H2O + 6 Oxidized ferredoxin <=> Nitrite + 6 Reduced ferredoxin + 6 H+ (R00790, EC 1.7.7.1). Catalysed by ferredoxin-nitrite reductase: NIR (101217505).

[Reaction sequence 76]
1. Pectin <=> Pectate. Pectin + n H2O <=> n Methanol + Pectate (R02362, EC 3.1.1.11). Catalysed by pectinesterase: 101202977, 101205095, 101205321, 101205339, 101205557, 101205575, 101205808, 101205879, 101206112, 101207185, 101207393, 101207996, 101209316, 101209325, 101211449, 101212388, 101212686, 101212951, 101213944, 101214012, 101215800, 101215864, 101215894, 101216005, 101216377, 101216984, 101217414, 101217552, 101217635, 101219120, 101220071, 101220540, 101220821, 101221055, 101221923, 101221958, 101222494, 105435364, 105435686, 116402691, 116403820, 116405901.

The pathway described above: Metabolic pathways - Cucumis sativus (cucumber)
KEGG pathway csv01100
